One subsystem of AGORA2 Enterococcus faecium 1231502, a genome-scale metabolic model of Enterococcus faecium 1231502, version 2.01: 3 reactions and 2 genes.

1. acetolactate decarboxylase, EC 4.1.1.5
   (S)-2-Acetolactate + H+ → (R)-Acetoin + CO2  (cytosol)
   Genes: EFQG_RS18235

2. acetoin dehydrogenase complex, EC 2.3.1.190
   (R)-Acetoin + CoA + NAD+ ⇌ Acetaldehyde + Acetyl-CoA + H+ + NADH  (cytosol)

3. succinate-semialdehyde dehydrogenase (NAD), reversible, EC 1.2.1.16, 1.2.1.24
   H2O + NAD+ + Succinic semialdehyde ⇌ 2 H+ + NADH + Succinate  (cytosol)
   Genes: WP_002305508.1

Genes: EFQG_RS18235, WP_002305508.1

Subsystem: Butanoate metabolism